Cardiolipin Biosynthesis CL(12:0/12:0/13:0/i-21:0) (SMP0188983)

Organism: Homo sapiens
Category: Metabolite Pathway / Metabolic

Description
Cardiolipin (CL) is an important component of the inner mitochondrial membrane where it constitutes about 20% of the total lipid composition. It is essential for the optimal function of numerous enzymes that are involved in mitochondrial energy metabolism (Wikipedia). Cardiolipin biosynthesis occurs mainly in the mitochondria, but there also exists an alternative synthesis route for CDP-diacylglycerol that takes place in the endoplasmic reticulum. This second route may supplement this pathway. All membrane-localized enzymes are coloured dark green in the image. First, dihydroxyacetone phosphate (or glycerone phosphate) from glycolysis is used by the cytosolic enzyme glycerol-3-phosphate dehydrogenase [NAD(+)] to synthesize sn-glycerol 3-phosphate. Second, the mitochondrial outer membrane enzyme glycerol-3-phosphate acyltransferase esterifies an acyl-group to the sn-1 position of sn-glycerol 3-phosphate to form 1-acyl-sn-glycerol 3-phosphate (lysophosphatidic acid or LPA). Third, the enzyme 1-acyl-sn-glycerol-3-phosphate acyltransferase converts LPA into phosphatidic acid (PA or 1,2-diacyl-sn-glycerol 3-phosphate) by esterifying an acyl-group to the sn-2 position of the glycerol backbone. PA is then transferred to the inner mitochondrial membrane to continue cardiolipin synthesis. Fourth, magnesium-dependent phosphatidate cytidylyltransferase catalyzes the conversion of PA into CDP-diacylglycerol. Fifth, CDP-diacylglycerol--glycerol-3-phosphate 3-phosphatidyltransferase synthesizes phosphatidylglycerophosphate (PGP). Sixth, phosphatidylglycerophosphatase and protein-tyrosine phosphatase dephosphorylates PGP to form phosphatidylglycerol (PG). Last, cardiolipin synthase catalyzes the synthesis of cardiolipin by transferring a phosphatidyl group from a second CDP-diacylglycerol to PG. It requires a divalent metal cation cofactor.

Reactions among these elements
1. Dihydroxyacetone phosphate + NADH => Glycerol 3-phosphate + NAD; enzyme: Glycerol-3-phosphate dehydrogenase [NAD(+)], cytoplasmic (GPD1)
2. Lauroyl-CoA + Glycerol 3-phosphate => Coenzyme A + LysoPA(12:0/0:0); enzyme: Glycerol-3-phosphate acyltransferase (GPAM), glycerol-3-phosphate acyltransferase
3. LysoPA(12:0/0:0) + Lauroyl-CoA => Coenzyme A + PA(12:0/12:0); enzyme: 1-Acyl-sn-glycerol-3-phosphate acyltransferase epsilon

Proteins
Glycerol-3-phosphate dehydrogenase [NAD(+)], cytoplasmic (GPD1, P21695); 1-Acyl-sn-glycerol-3-phosphate acyltransferase epsilon (AGPAT5, Q9NUQ2); Phosphatidate cytidylyltransferase 2 (CDS2, O95674); CDP-diacylglycerol--glycerol-3-phosphate 3-phosphatidyltransferase, mitochondrial (PGS1, Q32NB8); Phosphatidylglycerophosphatase and protein-tyrosine phosphatase 1 (PTPMT1, Q8WUK0); Cardiolipin synthase (CRLS1, Q9UJA2); Glycerol-3-phosphate acyltransferase

Genes in the diagram
GPAM

Metabolites
CDP-DG(12:0/12:0); Coenzyme A; Cytidine monophosphate; Cytidine triphosphate; Dihydroxyacetone phosphate; Glycerol 3-phosphate; Hydrogen Ion; Lauroyl-CoA; LysoPA(12:0/0:0); NAD; NADH; PA(12:0/12:0); PG(16:0/16:0); PGP(12:0/12:0); Phosphate; Pyrophosphate; Water

References
PMID 16678169, PMID 21173190, PMID 22409430, PMID 18238778, PMID 16460752, PMID 24549054, PMID 7772607, PMID 14702039, PMID 17974005